A KEGG organism pathway
Organism: Escherichia coli O157:H7 EC4115 (EHEC) (Prokaryotes > Bacteria > Enterobacteria > Escherichia)
Derived from the reference map by orthology, which does not show that the pathway is active here.

Reaction sequence 1:
Step 1: Phosphoenolpyruvate + D-Erythrose 4-phosphate => 2-Dehydro-3-deoxy-D-arabino-heptonate 7-phosphate. Phosphoenolpyruvate + D-Erythrose 4-phosphate + H2O <=> 2-Dehydro-3-deoxy-D-arabino-heptonate 7-phosphate + Orthophosphate (R01826, EC 2.5.1.54). Catalysed by 3-deoxy-7-phosphoheptulonate synthase: aroG (ECH74115_0856), aroF (ECH74115_3840), aroH (ECH74115_2422).
Step 2: 2-Dehydro-3-deoxy-D-arabino-heptonate 7-phosphate => 3-Dehydroquinate. 2-Dehydro-3-deoxy-D-arabino-heptonate 7-phosphate <=> 3-Dehydroquinate + Orthophosphate (R03083, EC 4.2.3.4). Catalysed by 3-dehydroquinate synthase: aroB (ECH74115_4693).
Step 3: 3-Dehydroquinate <=> 3-Dehydroshikimate. 3-Dehydroquinate <=> 3-Dehydroshikimate + H2O (R03084, EC 4.2.1.10). Catalysed by 3-dehydroquinate dehydratase I: aroD (ECH74115_2409).
Step 4: 3-Dehydroshikimate <=> Shikimate. Shikimate + NADP+ <=> 3-Dehydroshikimate + NADPH + H+ (R02413, EC 1.1.1.25, 1.1.1.282). Catalysed by shikimate dehydrogenase: aroE (ECH74115_4604); quinate/shikimate dehydrogenase: ECH74115_2408.
Step 5: Shikimate => Shikimate 3-phosphate. ATP + Shikimate <=> ADP + Shikimate 3-phosphate (R02412, EC 2.7.1.71). Catalysed by shikimate kinase: aroK (ECH74115_4694), aroL (ECH74115_0462).
Step 6: Shikimate 3-phosphate <=> 5-O-(1-Carboxyvinyl)-3-phosphoshikimate. Phosphoenolpyruvate + Shikimate 3-phosphate <=> Orthophosphate + 5-O-(1-Carboxyvinyl)-3-phosphoshikimate (R03460, EC 2.5.1.19). Catalysed by 3-phosphoshikimate 1-carboxyvinyltransferase: aroA (ECH74115_1069).
Step 7: 5-O-(1-Carboxyvinyl)-3-phosphoshikimate => Chorismate. 5-O-(1-Carboxyvinyl)-3-phosphoshikimate <=> Chorismate + Orthophosphate (R01714, EC 4.2.3.5). Catalysed by chorismate synthase: aroC (ECH74115_3470).

Reaction sequence 2:
Step 1: Chorismate => Anthranilate. Chorismate + Ammonia <=> Anthranilate + Pyruvate + H2O (R00985, EC 4.1.3.27). Catalysed by anthranilate synthase component I: trpE (ECH74115_1896); anthranilate synthase/phosphoribosyltransferase: trpD (ECH74115_1895). Alternatively: Chorismate + L-Glutamine <=> Anthranilate + Pyruvate + L-Glutamate (R00986, EC 4.1.3.27). Catalysed by anthranilate synthase component I: trpE; anthranilate synthase/phosphoribosyltransferase: trpD.
Step 2: Anthranilate <=> N-(5-Phospho-D-ribosyl)anthranilate. N-(5-Phospho-D-ribosyl)anthranilate + Diphosphate <=> Anthranilate + 5-Phospho-alpha-D-ribose 1-diphosphate (R01073, EC 2.4.2.18). Catalysed by anthranilate synthase/phosphoribosyltransferase: trpD.
Step 3: N-(5-Phospho-D-ribosyl)anthranilate <=> 1-(2-Carboxyphenylamino)-1-deoxy-D-ribulose 5-phosphate (R03509, EC 5.3.1.24). Catalysed by indole-3-glycerol phosphate synthase / phosphoribosylanthranilate isomerase: trpC (ECH74115_1894).
Step 4: 1-(2-Carboxyphenylamino)-1-deoxy-D-ribulose 5-phosphate <=> Indoleglycerol phosphate. 1-(2-Carboxyphenylamino)-1-deoxy-D-ribulose 5-phosphate <=> Indoleglycerol phosphate + CO2 + H2O (R03508, EC 4.1.1.48). Catalysed by indole-3-glycerol phosphate synthase / phosphoribosylanthranilate isomerase: trpC.
Step 5: Indoleglycerol phosphate <=> L-Tryptophan. L-Serine + Indoleglycerol phosphate <=> L-Tryptophan + D-Glyceraldehyde 3-phosphate + H2O (R02722, EC 4.2.1.20). Catalysed by tryptophan synthase alpha chain: trpA (ECH74115_1892); tryptophan synthase beta chain: trpB (ECH74115_1893).

Reaction sequence 3:
Step 1: Chorismate <=> Prephenate (R01715, EC 5.4.99.5). Catalysed by chorismate mutase / prephenate dehydratase: pheA (ECH74115_3838); chorismate mutase / prephenate dehydrogenase: tyrA (ECH74115_3839).
Step 2: Prephenate => Phenylpyruvate. Prephenate <=> Phenylpyruvate + H2O + CO2 (R01373, EC 4.2.1.51). Catalysed by chorismate mutase / prephenate dehydratase: pheA.
Step 3: Phenylpyruvate <=> L-Phenylalanine. L-Phenylalanine + 2-Oxoglutarate <=> Phenylpyruvate + L-Glutamate (R00694, EC 2.6.1.1, 2.6.1.57, 2.6.1.9). Catalysed by aspartate aminotransferase: aspC (ECH74115_1089); histidinol-phosphate aminotransferase: hisC (ECH74115_2954); aromatic-amino-acid transaminase: tyrB (ECH74115_5556).

Reaction sequence 4:
Step 1: Chorismate <=> Prephenate. Reaction R01715 (pheA, tyrA), as in step 1 of reaction sequence 3.
Step 2: Prephenate <=> 3-(4-Hydroxyphenyl)pyruvate. Prephenate + NAD+ <=> 3-(4-Hydroxyphenyl)pyruvate + CO2 + NADH + H+ (R01728, EC 1.3.1.12). Catalysed by chorismate mutase / prephenate dehydrogenase: tyrA.
Step 3: 3-(4-Hydroxyphenyl)pyruvate <=> L-Tyrosine. L-Tyrosine + 2-Oxoglutarate <=> 3-(4-Hydroxyphenyl)pyruvate + L-Glutamate (R00734, EC 2.6.1.1, 2.6.1.57, 2.6.1.9). Catalysed by aspartate aminotransferase: aspC; histidinol-phosphate aminotransferase: hisC; aromatic-amino-acid transaminase: tyrB.

Further reactions:
  Prephenate => L-Arogenate. Oxaloacetate + L-Arogenate <=> L-Aspartate + Prephenate (R01731, EC 2.6.1.57). Catalysed by aromatic-amino-acid transaminase: tyrB.
  L-Arogenate => L-Phenylalanine. L-Arogenate <=> L-Phenylalanine + H2O + CO2 (R00691, EC 4.2.1.51). Catalysed by chorismate mutase / prephenate dehydratase: pheA.
  Shikimate <=> 3-Dehydroshikimate. Shikimate + NAD+ <=> 3-Dehydroshikimate + NADH + H+ (R06847, EC 1.1.1.282). Catalysed by quinate/shikimate dehydrogenase: ECH74115_2408.
  Indoleglycerol phosphate <=> Indole. Indoleglycerol phosphate <=> Indole + D-Glyceraldehyde 3-phosphate (R02340, EC 4.2.1.20). Catalysed by tryptophan synthase alpha chain: trpA; tryptophan synthase beta chain: trpB.
  Indole => L-Tryptophan. L-Serine + Indole <=> L-Tryptophan + H2O (R00674, EC 4.2.1.20). Catalysed by tryptophan synthase alpha chain: trpA; tryptophan synthase beta chain: trpB.
  Quinate <=> 3-Dehydroquinate. Quinate + NAD+ <=> 3-Dehydroquinate + NADH + H+ (R01872, EC 1.1.1.282). Catalysed by quinate/shikimate dehydrogenase: ECH74115_2408.
  Quinate <=> 3-Dehydroquinate. Quinate + NADP+ <=> 3-Dehydroquinate + NADPH + H+ (R06846, EC 1.1.1.282). Catalysed by quinate/shikimate dehydrogenase: ECH74115_2408.

The pathway described above: Phenylalanine, tyrosine and tryptophan biosynthesis - Escherichia coli O157:H7 EC4115 (EHEC)
KEGG pathway ecf00400
Class: Metabolism > Amino acid metabolism

Modules complete in this genome:
  Shikimate pathway, phosphoenolpyruvate + erythrose-4P => chorismate (M00022)
  Tryptophan biosynthesis, chorismate => tryptophan (M00023)
  Phenylalanine biosynthesis, chorismate => phenylpyruvate => phenylalanine (M00024)
  Tyrosine biosynthesis, chorismate => HPP => tyrosine (M00025)
